SRR9220687.asm1 (Gibbons-Lab/2021_microbiome_course_data): Murein Biosynthesis
Organism: an organism or community that the file does not name
6 reactions and 4 genes.
The model file names no subsystems; reactions are grouped by the subsystem or pathway that their identifiers have in BiGG, VMH, KEGG or MetaCyc, so a group may be only a fragment of its pathway.

1. N-Acetylneuraminate pyruvate-lyase, EC 2.5.1.56
   N-Acetyl-D-mannosamine + H2O + Phosphoenolpyruvate <-> N-Acetylneuraminate + Phosphate  (cytosol)
   Rhea 19273, 19274; KEGG R01804; MetaNetX MNXR95297

2. Murein D,D-carboxypeptidase (murein5p3p) (periplasm), EC 3.4.16.4
   H2O + Two linked disacharide pentapeptide and tripeptide murein units (uncrosslinked, middle of chain) -> D-Alanine + Two linked disacharide tetrapeptide and tripeptide murein units (uncrosslinked, middle of chain)  (periplasm)
   MetaNetX MNXR143209

3. Murein polymerizing transglycosylase
   2 Undecaprenyl-diphospho-N-acetylmuramoyl-(N-acetylglucosamine)-L-ala-D-glu-meso-2,6-diaminopimeloyl-D-ala-D-ala [cytosol] -> 2 H+ [cytosol] + Two linked disacharide pentapeptide murein units (uncrosslinked, middle of chain) [periplasm] + 2 Undecaprenyl diphosphate [cytosol]
   Genes: k141_14_129 or k141_21_189 or k141_21_56 or k141_4_52 or (k141_14_129 and k141_21_189) or (k141_14_129 and k141_4_52)
   MetaNetX MNXR143249

4. Murein crosslinking transpeptidase 1A:(A2pm->D-ala) (periplasm)
   Two linked disacharide pentapeptide murein units (uncrosslinked, middle of chain) -> D-Alanine + Two disacharide linked murein units, pentapeptide crosslinked tetrapeptide (A2pm->D-ala) (middle of chain)  (periplasm)
   Genes: k141_21_189 or k141_21_56 or k141_4_52
   MetaNetX MNXR101426

5. Murein L,D-carboxypeptidase (murein5px4p) (periplasm), EC 3.4.17.13
   H2O + Two disacharide linked murein units, pentapeptide crosslinked tetrapeptide (A2pm->D-ala) (middle of chain) -> D-Alanyl-D-alanine + Two disacharide linked murein units, tripeptide crosslinked tetrapeptide (A2pm->D-ala) (middle of chain)  (periplasm)
   MetaNetX MNXR143237

6. Murein crosslinking transpeptidase 1B:(A2pm->A2pm) (periplasm)
   Two linked disacharide pentapeptide murein units (uncrosslinked, middle of chain) -> D-Alanyl-D-alanine + Two disacharide linked murein units, pentapeptide corsslinked tripeptide (A2pm->A2pm) (middle of chain)  (periplasm)
   Genes: k141_21_189 or k141_21_56 or k141_4_52
   MetaNetX MNXR143204